Cardiolipin Biosynthesis CL(18:1(11Z)/18:1(11Z)/18:1(11Z)/18:2(9Z,12Z)) (SMP0070437, PW071453)

Organism: Mus musculus
Category: Metabolic
Propagated by homology from PW029418

Summary
Cardiolipin (CL) is an important component of the inner mitochondrial membrane where it constitutes about 20% of the total lipid composition. It is essential for the optimal function of numerous enzymes that are involved in mitochondrial energy metabolism (Wikipedia). Cardiolipin biosynthesis occurs mainly in the mitochondria, but there also exists an alternative synthesis route for CDP-diacylglycerol that takes place in the endoplasmic reticulum. This second route may supplement this pathway. All membrane-localized enzymes are coloured dark green in the image. First, dihydroxyacetone phosphate (or glycerone phosphate) from glycolysis is used by the cytosolic enzyme glycerol-3-phosphate dehydrogenase [NAD(+)] to synthesize sn-glycerol 3-phosphate. Second, the mitochondrial outer membrane enzyme glycerol-3-phosphate acyltransferase esterifies an acyl-group to the sn-1 position of sn-glycerol 3-phosphate to form 1-acyl-sn-glycerol 3-phosphate (lysophosphatidic acid or LPA). Third, the enzyme 1-acyl-sn-glycerol-3-phosphate acyltransferase converts LPA into phosphatidic acid (PA or 1,2-diacyl-sn-glycerol 3-phosphate) by esterifying an acyl-group to the sn-2 position of the glycerol backbone. PA is then transferred to the inner mitochondrial membrane to continue cardiolipin synthesis. Fourth, magnesium-dependent phosphatidate cytidylyltransferase catalyzes the conversion of PA into CDP-diacylglycerol. Fifth, CDP-diacylglycerol--glycerol-3-phosphate 3-phosphatidyltransferase synthesizes phosphatidylglycerophosphate (PGP). Sixth, phosphatidylglycerophosphatase and protein-tyrosine phosphatase dephosphorylates PGP to form phosphatidylglycerol (PG). Last, cardiolipin synthase catalyzes the synthesis of cardiolipin by transferring a phosphatidyl group from a second CDP-diacylglycerol to PG. It requires a divalent metal cation cofactor.

Proteins
Glycerol-3-phosphate acyltransferase 1, mitochondrial (Gpam, Q61586); Phosphatidylglycerophosphatase and protein-tyrosine phosphatase 1 (Ptpmt1, Q66GT5); CDP-diacylglycerol--glycerol-3-phosphate 3-phosphatidyltransferase, mitochondrial (Pgs1, Q8BHF7); Phosphatidate cytidylyltransferase 2 (Cds2, Q99L43); 1-acyl-sn-glycerol-3-phosphate acyltransferase epsilon (Agpat5, Q9D1E8); Cardiolipin synthase (CMP-forming) (Crls1, Q80ZM8); Glycerol-3-phosphate dehydrogenase [NAD(+)], cytoplasmic (Gpd1, P13707)

Metabolites
CDP-DG(18:1(11Z)/18:1(11Z)); CDP-DG(18:1(11Z)/18:2(9Z,12Z)); CL(18:1(11Z)/18:1(11Z)/18:1(11Z)/18:2(9Z,12Z)); Coenzyme A; Cytidine monophosphate; Cytidine triphosphate; Dihydroxyacetone phosphate; Glycerol 3-phosphate; Hydrogen Ion; LPA(18:1(11Z)/0:0); NAD; NADH; PA(18:1(11Z)/18:1(11Z)); PG(18:1(11Z)/18:1(11Z)); PGP(18:1(11Z)/18:1(11Z)); Phosphate; Pyrophosphate; Water; cis-Vaccenoyl-CoA

Steps
1. NADH + Dihydroxyacetone phosphate + Hydrogen Ion => NAD + Glycerol 3-phosphate; catalyst: Glycerol-3-phosphate dehydrogenase [NAD(+)], cytoplasmic (Gpd1)
2. Glycerol 3-phosphate + cis-Vaccenoyl-CoA => Coenzyme A + LPA(18:1(11Z)/0:0); catalyst: Glycerol-3-phosphate acyltransferase 1, mitochondrial (Gpam)
3. LPA(18:1(11Z)/0:0) + cis-Vaccenoyl-CoA => Coenzyme A + PA(18:1(11Z)/18:1(11Z)); catalyst: 1-acyl-sn-glycerol-3-phosphate acyltransferase epsilon (Agpat5)
4. Transport: PA(18:1(11Z)/18:1(11Z)) [Mitochondrial Outer Membrane] => PA(18:1(11Z)/18:1(11Z)) [Mitochondrial Inner Membrane]
5. Cytidine triphosphate + PA(18:1(11Z)/18:1(11Z)) => Pyrophosphate + CDP-DG(18:1(11Z)/18:1(11Z)); catalyst: Phosphatidate cytidylyltransferase 2 (Cds2); EC 2.7.7.41
6. CDP-DG(18:1(11Z)/18:1(11Z)) + Glycerol 3-phosphate => Cytidine monophosphate + PGP(18:1(11Z)/18:1(11Z)); catalyst: CDP-diacylglycerol--glycerol-3-phosphate 3-phosphatidyltransferase, mitochondrial (Pgs1); EC 2.7.8.5
7. Water + PGP(18:1(11Z)/18:1(11Z)) => Phosphate + PG(18:1(11Z)/18:1(11Z)); catalyst: Phosphatidylglycerophosphatase and protein-tyrosine phosphatase 1 (Ptpmt1)
8. CDP-DG(18:1(11Z)/18:2(9Z,12Z)) + PG(18:1(11Z)/18:1(11Z)) => Cytidine monophosphate + CL(18:1(11Z)/18:1(11Z)/18:1(11Z)/18:2(9Z,12Z)); catalyst: Cardiolipin synthase (CMP-forming) (Crls1)

Linked pathways
Glycolysis via Dihydroxyacetone phosphate

References
PMID 22409430